SRR9222373.asm1 (Gibbons-Lab/2021_microbiome_course_data): Alanine and Aspartate Metabolism
Organism: an organism or community that the file does not name
7 reactions and 11 genes.
The model file names no subsystems; reactions are grouped by the subsystem or pathway that their identifiers have in BiGG, VMH, KEGG or MetaCyc, so a group may be only a fragment of its pathway.

1. Alanine racemase (ALAR), EC 5.1.1.1
   L-Alanine <=> D-Alanine  (cytosol)
   Genes: k141_27_156 or k141_47_280
   Rhea 20249, 20250; KEGG R00401; MetaNetX MNXR95693

2. L-alanine transaminase (ALATA_L), EC 2.6.1.2
   2-Oxoglutarate + L-Alanine <=> L-Glutamate + Pyruvate  (cytosol)
   Genes: k141_31_65 or k141_47_132 or k141_47_357 or k141_47_389
   Rhea 19453, 19454; KEGG R00258; MetaNetX MNXR95698

3. Aspartate transaminase (ASPTA), EC 2.6.1.1
   2-Oxoglutarate + L-Aspartate <=> L-Glutamate + Oxaloacetate  (cytosol)
   Genes: k141_11_9 or k141_47_132 or k141_47_357 or k141_47_389 or k141_50_65
   Rhea 21824, 21825; KEGG R00355; MetaNetX MNXR96079

4. L-asparaginase (ASNNpp), EC 3.5.1.1, 3.5.1.38, 3.5.5.4
   L-Asparagine + H2O => L-Aspartate + Ammonium  (periplasm)
   Genes: k141_50_96
   Rhea 21016, 21017; KEGG R00485; MetaNetX MNXR96056

5. L-asparaginase (ASNN), EC 3.5.1.1, 3.5.1.38, 3.5.5.4
   L-Asparagine + H2O => L-Aspartate + Ammonium  (cytosol)
   Genes: k141_47_507 or k141_50_96 or k141_52_112
   Rhea 21016, 21017; KEGG R00485; MetaNetX MNXR96056

6. Asparagine synthase (glutamine-hydrolysing) (ASNS1), EC 6.3.5.4
   L-Aspartate + ATP + L-Glutamine + H2O => AMP + L-Asparagine + L-Glutamate + H+ + Diphosphate  (cytosol)
   Genes: k141_47_507
   Rhea 12228, 12229; KEGG R00578; MetaNetX MNXR96059

7. Asparagine synthetase (ASNS2), EC 6.3.1.1, 6.3.5.4
   L-Aspartate + ATP + Ammonium => AMP + L-Asparagine + H+ + Diphosphate  (cytosol)
   Genes: k141_50_96
   Rhea 11372, 11373; KEGG R00483; MetaNetX MNXR96060